Organism: Escherichia coli O6:H1 (strain CFT073 / ATCC 700928 / UPEC)
Category: Metabolite Pathway / Metabolic
Propagated by homology from SMP0641470

## Description
Phospholipids are membrane components in E. coli. The major phospholipids of E. coli are phosphatidylethanolamine, phosphatidylglycerol, and cardiolipin. All phospholipids contain sn-glycerol-3-phosphate esterified with fatty acids at the sn-1 and sn-2 positions. The reaction starts from a glycerone phosphate (dihydroxyacetone phosphate) produced in glycolysis. The glycerone phosphate is transformed into an sn-glycerol 3-phosphate (glycerol 3 phosphate) by NADPH-driven glycerol-3-phosphate dehydrogenase. sn-Glycerol 3-phosphate is transformed to a 1-acyl-sn-glycerol 3-phosphate (lysophosphatidic acid). This can be achieved by an sn-glycerol-3-phosphate acyltransferase that interacts either with a long-chain acyl-CoA or with an acyl-[acp]. The 1-acyl-sn-glycerol 3-phosphate is transformed into a 1,2-diacyl-sn-glycerol 3-phosphate (phosphatidic acid) through a 1-acylglycerol-3-phosphate O-acyltransferase. This compound is then converted into a CPD-diacylglycerol through a CTP phosphatidate cytididyltransferase. CPD-diacylglycerol can be transformed either into an L-1-phosphatidylserine or an L-1-phosphatidylglycerol-phosphate through a phosphatidylserine synthase or a phosphatidylglycerophosphate synthase, respectively. The L-1-phosphatidylserine transforms into L-1-phosphatidylethanolamine through a phosphatidylserine decarboxylase. On the other hand, L-1-phosphatidylglycerol-phosphate gets transformed into an L-1-phosphatidyl-glycerol through a phosphatidylglycerophosphatase. These 2 products combine to produce a cardiolipin and an ethanolamine. The L-1 phosphatidyl-glycerol can also interact with cardiolipin synthase resulting in a glycerol and a cardiolipin.

## References
PMID 8041620, PMID 9278503, PMID 16738553, PMID 10074094, PMID 6251087, PMID 6997313, PMID 1557036, PMID 2995358, PMID 2002065, PMID 9205837, PMID 3042771, PMID 7610040, PMID 2846511, PMID 8940025, PMID 9097039, PMID 2846510, PMID 8905232

Pathway: Cardiolipin Biosynthesis CL(16:1(9Z)/16:1(9Z)/14:0/18:1(9Z)) (SMP0672231)